A KEGG organism pathway
Organism: Enterobacter hormaechei CAV1176 (Prokaryotes > Bacteria > Enterobacteria > Enterobacter) (part 1 of 3)
Genes are placed on KEGG's reference pathway by orthology. The organism may not use every step.

Reaction sequence 1:
1) L-Glutamate <=> L-Glutamyl-tRNA(Glu). tRNA(Glu) + L-Glutamate + ATP <=> L-Glutamyl-tRNA(Glu) + Diphosphate + AMP (R05578, EC 6.1.1.17). Catalysed by glutamyl-tRNA synthetase: gltX (AB284_09690).
2) L-Glutamyl-tRNA(Glu) <=> (S)-4-Amino-5-oxopentanoate. L-Glutamyl-tRNA(Glu) + NADPH + H+ <=> (S)-4-Amino-5-oxopentanoate + tRNA(Glu) + NADP+ (R04109, EC 1.2.1.70). Catalysed by glutamyl-tRNA reductase: hemA (AB284_12720).
3) (S)-4-Amino-5-oxopentanoate <=> 5-Aminolevulinate. 5-Aminolevulinate <=> (S)-4-Amino-5-oxopentanoate (R02272, EC 5.4.3.8). Catalysed by glutamate-1-semialdehyde 2,1-aminomutase: AB284_20955.
4) 5-Aminolevulinate <=> Porphobilinogen. 2 5-Aminolevulinate <=> Porphobilinogen + 2 H2O (R00036, EC 4.2.1.24). Catalysed by porphobilinogen synthase: AB284_20370.
5) Porphobilinogen <=> Hydroxymethylbilane. 4 Porphobilinogen + H2O <=> Hydroxymethylbilane + 4 Ammonia (R00084, EC 2.5.1.61). Catalysed by hydroxymethylbilane synthase: hemC (AB284_01185).
6) Hydroxymethylbilane <=> Uroporphyrinogen III. Hydroxymethylbilane <=> Uroporphyrinogen III + H2O (R03165, EC 4.2.1.75). Catalysed by uroporphyrinogen-III synthase: hemD (AB284_01190).
7) Uroporphyrinogen III <=> Coproporphyrinogen III. Uroporphyrinogen III <=> Coproporphyrinogen III + 4 CO2 (R03197, EC 4.1.1.37). Catalysed by uroporphyrinogen decarboxylase: hemE (AB284_24070).
8) Coproporphyrinogen III <=> Protoporphyrinogen IX. Coproporphyrinogen III + Oxygen <=> Protoporphyrinogen IX + 2 CO2 + 2 H2O (R03220, EC 1.3.3.3). Catalysed by coproporphyrinogen III oxidase: AB284_09550. Alternatively: Coproporphyrinogen III + 2 S-Adenosyl-L-methionine <=> Protoporphyrinogen IX + 2 CO2 + 2 L-Methionine + 2 5'-Deoxyadenosine (R06895, EC 1.3.98.3). Catalysed by oxygen-independent coproporphyrinogen III oxidase: AB284_04440.
9) Protoporphyrinogen IX <=> Protoporphyrin. Protoporphyrinogen IX + 3 Quinone <=> Protoporphyrin + 3 Hydroquinone (R09489, EC 1.3.5.3). Catalysed by menaquinone-dependent protoporphyrinogen oxidase: hemG (AB284_03040).
10) Protoporphyrin <=> Heme. Protoporphyrin + Fe2+ <=> Heme + 2 H+ (R00310, EC 4.98.1.1). Catalysed by protoporphyrin/coproporphyrin ferrochelatase: AB284_19725.

Reaction sequence 2:
1) Pyruvate <=> (S)-2-Acetolactate. (S)-2-Acetolactate + CO2 <=> 2 Pyruvate (R00226, EC 2.2.1.6). Catalysed by acetolactate synthase I/II/III large subunit: AB284_02080, AB284_02760, AB284_07155, AB284_19365, AB284_21360; acetolactate synthase I/III small subunit: AB284_02075, ilvH (AB284_21355); acetolactate synthase II small subunit: ilvM (AB284_02765).
2) (S)-2-Acetolactate <=> 3-Hydroxy-3-methyl-2-oxobutanoic acid (R05071, EC 1.1.1.86). Catalysed by ketol-acid reductoisomerase: AB284_02790.
3) 3-Hydroxy-3-methyl-2-oxobutanoic acid <=> (R)-2,3-Dihydroxy-3-methylbutanoate. (R)-2,3-Dihydroxy-3-methylbutanoate + NADP+ <=> 3-Hydroxy-3-methyl-2-oxobutanoic acid + NADPH + H+ (R04440, EC 1.1.1.86). Catalysed by ketol-acid reductoisomerase: AB284_02790.
* Alternative to steps 2-3: (S)-2-Acetolactate => (R)-2,3-Dihydroxy-3-methylbutanoate. (R)-2,3-Dihydroxy-3-methylbutanoate + NADP+ <=> (S)-2-Acetolactate + NADPH + H+ (R04439, EC 1.1.1.86). Catalysed by ketol-acid reductoisomerase: AB284_02790.
4) (R)-2,3-Dihydroxy-3-methylbutanoate <=> 3-Methyl-2-oxobutanoic acid. (R)-2,3-Dihydroxy-3-methylbutanoate <=> 3-Methyl-2-oxobutanoic acid + H2O (R04441, EC 4.2.1.9). Catalysed by dihydroxy-acid dehydratase: AB284_02775.
5) 3-Methyl-2-oxobutanoic acid <=> L-Valine. L-Valine + 2-Oxoglutarate <=> 3-Methyl-2-oxobutanoic acid + L-Glutamate (R01214, EC 2.6.1.42). Catalysed by branched-chain amino acid aminotransferase: AB284_02770.
6) New starting compound: 2-Oxobutanoate <=> (S)-2-Aceto-2-hydroxybutanoate. Pyruvate + 2-Oxobutanoate <=> (S)-2-Aceto-2-hydroxybutanoate + CO2 (R08648, EC 2.2.1.6). Catalysed by acetolactate synthase I/II/III large subunit: AB284_02080, AB284_02760, AB284_07155, AB284_19365, AB284_21360; acetolactate synthase I/III small subunit: AB284_02075, ilvH; acetolactate synthase II small subunit: ilvM.
7) (S)-2-Aceto-2-hydroxybutanoate <=> (R)-3-Hydroxy-3-methyl-2-oxopentanoate (R05069, EC 1.1.1.86). Catalysed by ketol-acid reductoisomerase: AB284_02790.
8) (R)-3-Hydroxy-3-methyl-2-oxopentanoate <=> (R)-2,3-Dihydroxy-3-methylpentanoate. (R)-2,3-Dihydroxy-3-methylpentanoate + NADP+ <=> (R)-3-Hydroxy-3-methyl-2-oxopentanoate + NADPH + H+ (R05068, EC 1.1.1.86). Catalysed by ketol-acid reductoisomerase: AB284_02790.
9) (R)-2,3-Dihydroxy-3-methylpentanoate <=> (S)-3-Methyl-2-oxopentanoic acid. (R)-2,3-Dihydroxy-3-methylpentanoate <=> (S)-3-Methyl-2-oxopentanoic acid + H2O (R05070, EC 4.2.1.9). Catalysed by dihydroxy-acid dehydratase: AB284_02775.
10) (S)-3-Methyl-2-oxopentanoic acid <=> L-Isoleucine. L-Isoleucine + 2-Oxoglutarate <=> (S)-3-Methyl-2-oxopentanoic acid + L-Glutamate (R02199, EC 2.6.1.42). Catalysed by branched-chain amino acid aminotransferase: AB284_02770.

Reaction sequence 3:
1) 5-Phospho-alpha-D-ribose 1-diphosphate <=> 1-(5-Phospho-D-ribosyl)-ATP. 1-(5-Phospho-D-ribosyl)-ATP + Diphosphate <=> ATP + 5-Phospho-alpha-D-ribose 1-diphosphate (R01071, EC 2.4.2.17). Catalysed by ATP phosphoribosyltransferase: hisG (AB284_11080).
2) 1-(5-Phospho-D-ribosyl)-ATP <=> Phosphoribosyl-AMP. 1-(5-Phospho-D-ribosyl)-ATP + H2O <=> Phosphoribosyl-AMP + Diphosphate (R04035, EC 3.6.1.31). Catalysed by phosphoribosyl-AMP cyclohydrolase / phosphoribosyl-ATP pyrophosphohydrolase: AB284_11045.
3) Phosphoribosyl-AMP <=> 5-(5-Phospho-D-ribosylaminoformimino)-1-(5-phosphoribosyl)-imidazole-4-carboxamide. Phosphoribosyl-AMP + H2O <=> 5-(5-Phospho-D-ribosylaminoformimino)-1-(5-phosphoribosyl)-imidazole-4-carboxamide (R04037, EC 3.5.4.19). Catalysed by phosphoribosyl-AMP cyclohydrolase / phosphoribosyl-ATP pyrophosphohydrolase: AB284_11045.
4) 5-(5-Phospho-D-ribosylaminoformimino)-1-(5-phosphoribosyl)-imidazole-4-carboxamide <=> N-(5'-Phospho-D-1'-ribulosylformimino)-5-amino-1-(5''-phospho-D-ribosyl)-4-imidazolecarboxamide (R04640, EC 5.3.1.16). Catalysed by phosphoribosylformimino-5-aminoimidazole carboxamide ribotide isomerase: AB284_11055.
5) N-(5'-Phospho-D-1'-ribulosylformimino)-5-amino-1-(5''-phospho-D-ribosyl)-4-imidazolecarboxamide <=> D-erythro-1-(Imidazol-4-yl)glycerol 3-phosphate. N-(5'-Phospho-D-1'-ribulosylformimino)-5-amino-1-(5''-phospho-D-ribosyl)-4-imidazolecarboxamide + L-Glutamine <=> D-erythro-1-(Imidazol-4-yl)glycerol 3-phosphate + 1-(5'-Phosphoribosyl)-5-amino-4-imidazolecarboxamide + L-Glutamate (R04558, EC 4.3.2.10). Catalysed by imidazole glycerol-phosphate synthase subunit HisF: AB284_11050; imidazole glycerol-phosphate synthase subunit HisH: hisH (AB284_11060).
6) D-erythro-1-(Imidazol-4-yl)glycerol 3-phosphate <=> 3-(Imidazol-4-yl)-2-oxopropyl phosphate. D-erythro-1-(Imidazol-4-yl)glycerol 3-phosphate <=> 3-(Imidazol-4-yl)-2-oxopropyl phosphate + H2O (R03457, EC 4.2.1.19). Catalysed by imidazoleglycerol-phosphate dehydratase / histidinol-phosphatase: AB284_11065.
7) 3-(Imidazol-4-yl)-2-oxopropyl phosphate <=> L-Histidinol phosphate. L-Histidinol phosphate + 2-Oxoglutarate <=> 3-(Imidazol-4-yl)-2-oxopropyl phosphate + L-Glutamate (R03243, EC 2.6.1.9). Catalysed by histidinol-phosphate aminotransferase: AB284_11070.
8) L-Histidinol phosphate <=> L-Histidinol. L-Histidinol phosphate + H2O <=> L-Histidinol + Orthophosphate (R03013, EC 3.1.3.15). Catalysed by imidazoleglycerol-phosphate dehydratase / histidinol-phosphatase: AB284_11065.
9) L-Histidinol <=> L-Histidinal. L-Histidinol + NAD+ <=> L-Histidinal + NADH + H+ (R03012, EC 1.1.1.23). Catalysed by histidinol dehydrogenase: hisD (AB284_11075).
10) L-Histidinal <=> L-Histidine. L-Histidinal + H2O + NAD+ <=> L-Histidine + NADH + H+ (R01163, EC 1.1.1.23). Catalysed by histidinol dehydrogenase: hisD.

Reaction sequence 4:
1) GTP <=> 2,5-Diamino-6-(5-phospho-D-ribosylamino)pyrimidin-4(3H)-one. GTP + 4 H2O <=> Formate + 2,5-Diamino-6-(5-phospho-D-ribosylamino)pyrimidin-4(3H)-one + 2 Orthophosphate (R00425, EC 3.5.4.25). Catalysed by GTP cyclohydrolase II: ribA (AB284_13175).
2) 2,5-Diamino-6-(5-phospho-D-ribosylamino)pyrimidin-4(3H)-one <=> 5-Amino-6-(5'-phosphoribosylamino)uracil. 2,5-Diamino-6-(5-phospho-D-ribosylamino)pyrimidin-4(3H)-one + H2O <=> 5-Amino-6-(5'-phosphoribosylamino)uracil + Ammonia (R03459, EC 3.5.4.26). Catalysed by diaminohydroxyphosphoribosylaminopyrimidine deaminase / 5-amino-6-(5-phosphoribosylamino)uracil reductase: ribD (AB284_20150).
3) 5-Amino-6-(5'-phosphoribosylamino)uracil <=> 5-Amino-6-(5'-phospho-D-ribitylamino)uracil. 5-Amino-6-(5'-phospho-D-ribitylamino)uracil + NADP+ <=> 5-Amino-6-(5'-phosphoribosylamino)uracil + NADPH + H+ (R03458, EC 1.1.1.193). Catalysed by diaminohydroxyphosphoribosylaminopyrimidine deaminase / 5-amino-6-(5-phosphoribosylamino)uracil reductase: ribD.
4) 5-Amino-6-(5'-phospho-D-ribitylamino)uracil <=> 5-Amino-6-(1-D-ribitylamino)uracil. 5-Amino-6-(5'-phospho-D-ribitylamino)uracil + H2O <=> 5-Amino-6-(1-D-ribitylamino)uracil + Orthophosphate (R07280, EC 3.1.3.104). Catalysed by FMN hydrolase / 5-amino-6-(5-phospho-D-ribitylamino)uracil phosphatase: AB284_17920; FMN hydrolase / 5-amino-6-(5-phospho-D-ribitylamino)uracil phosphatase: AB284_01150.
5) New starting compound: D-Ribulose 5-phosphate <=> L-3,4-Dihydroxybutan-2-one 4-phosphate. D-Ribulose 5-phosphate <=> L-3,4-Dihydroxybutan-2-one 4-phosphate + Formate (R07281, EC 4.1.99.12). Catalysed by 3,4-dihydroxy 2-butanone 4-phosphate synthase: ribB (AB284_06255).
6) 5-Amino-6-(1-D-ribitylamino)uracil + L-3,4-Dihydroxybutan-2-one 4-phosphate <=> 6,7-Dimethyl-8-(D-ribityl)lumazine. 5-Amino-6-(1-D-ribitylamino)uracil + L-3,4-Dihydroxybutan-2-one 4-phosphate <=> 6,7-Dimethyl-8-(D-ribityl)lumazine + 2 H2O + Orthophosphate (R04457, EC 2.5.1.78). Catalysed by 6,7-dimethyl-8-ribityllumazine synthase: ribH (AB284_20145).
7) 6,7-Dimethyl-8-(D-ribityl)lumazine <=> Riboflavin. 2 6,7-Dimethyl-8-(D-ribityl)lumazine <=> Riboflavin + 5-Amino-6-(1-D-ribitylamino)uracil (R00066, EC 2.5.1.9). Catalysed by riboflavin synthase: AB284_15525.
8) Riboflavin <=> FMN. ATP + Riboflavin <=> ADP + FMN (R00549, EC 2.7.1.26). Catalysed by riboflavin kinase / FMN adenylyltransferase: AB284_21600.
9) FMN <=> FAD. ATP + FMN <=> Diphosphate + FAD (R00161, EC 2.7.7.2). Catalysed by riboflavin kinase / FMN adenylyltransferase: AB284_21600.

Reaction sequence 5:
1) Chorismate <=> Isochorismate (R01717, EC 5.4.4.2). Catalysed by isochorismate synthase: AB284_19210; menaquinone-specific isochorismate synthase: AB284_10150.
2) Isochorismate <=> 2-Succinyl-5-enolpyruvyl-6-hydroxy-3-cyclohexene-1-carboxylate. Isochorismate + 2-Oxoglutarate <=> 2-Succinyl-5-enolpyruvyl-6-hydroxy-3-cyclohexene-1-carboxylate + CO2 (R08165, EC 2.2.1.9). Catalysed by 2-succinyl-5-enolpyruvyl-6-hydroxy-3-cyclohexene-1-carboxylate synthase: AB284_10155.
3) 2-Succinyl-5-enolpyruvyl-6-hydroxy-3-cyclohexene-1-carboxylate <=> (1R,6R)-6-Hydroxy-2-succinylcyclohexa-2,4-diene-1-carboxylate. 2-Succinyl-5-enolpyruvyl-6-hydroxy-3-cyclohexene-1-carboxylate <=> (1R,6R)-6-Hydroxy-2-succinylcyclohexa-2,4-diene-1-carboxylate + Pyruvate (R08166, EC 4.2.99.20). Catalysed by 2-succinyl-6-hydroxy-2,4-cyclohexadiene-1-carboxylate synthase: AB284_10160.
4) (1R,6R)-6-Hydroxy-2-succinylcyclohexa-2,4-diene-1-carboxylate <=> 2-Succinylbenzoate. 2-Succinylbenzoate + H2O <=> (1R,6R)-6-Hydroxy-2-succinylcyclohexa-2,4-diene-1-carboxylate (R04031, EC 4.2.1.113). Catalysed by o-succinylbenzoate synthase: AB284_10170.
5) 2-Succinylbenzoate <=> 2-Succinylbenzoyl-CoA. ATP + 2-Succinylbenzoate + CoA <=> AMP + Diphosphate + 2-Succinylbenzoyl-CoA (R04030, EC 6.2.1.26). Catalysed by o-succinylbenzoate---CoA ligase: AB284_10175.
6) 2-Succinylbenzoyl-CoA <=> 1,4-Dihydroxy-2-naphthoyl-CoA. 2-Succinylbenzoyl-CoA <=> 1,4-Dihydroxy-2-naphthoyl-CoA + H2O (R07263, EC 4.1.3.36). Catalysed by naphthoate synthase: AB284_10165.
7) 1,4-Dihydroxy-2-naphthoyl-CoA <=> 1,4-Dihydroxy-2-naphthoate. 1,4-Dihydroxy-2-naphthoyl-CoA + H2O <=> 1,4-Dihydroxy-2-naphthoate + CoA (R07262, EC 3.1.2.28). Catalysed by 1,4-dihydroxy-2-naphthoyl-CoA hydrolase: AB284_15755.
8) 1,4-Dihydroxy-2-naphthoate + all-trans-Polyprenyl diphosphate <=> Demethylmenaquinol. all-trans-Polyprenyl diphosphate + 1,4-Dihydroxy-2-naphthoate <=> Demethylmenaquinol + Diphosphate + CO2 (R10757, EC 2.5.1.74). Catalysed by 1,4-dihydroxy-2-naphthoate polyprenyltransferase: AB284_04810.
9) Demethylmenaquinol <=> Menaquinol. Demethylmenaquinol + S-Adenosyl-L-methionine <=> Menaquinol + S-Adenosyl-L-homocysteine (R09736, EC 2.1.1.163). Catalysed by demethylmenaquinone methyltransferase / 2-methoxy-6-polyprenyl-1,4-benzoquinol methylase: ubiE (AB284_01065).

Reaction sequence 6:
1) Chorismate <=> 4-Hydroxybenzoate. 4-Hydroxybenzoate + Pyruvate <=> Chorismate (R01302, EC 4.1.3.40). Catalysed by chorismate lyase: ubiC (AB284_23885).
2) 4-Hydroxybenzoate + all-trans-Polyprenyl diphosphate <=> 4-Hydroxy-3-polyprenylbenzoate. all-trans-Polyprenyl diphosphate + 4-Hydroxybenzoate <=> 4-Hydroxy-3-polyprenylbenzoate + Diphosphate (R05000, EC 2.5.1.39). Catalysed by 4-hydroxybenzoate polyprenyltransferase: ubiA (AB284_23880).
3) 4-Hydroxy-3-polyprenylbenzoate <=> 2-Polyprenylphenol. 2-Polyprenylphenol + CO2 <=> 4-Hydroxy-3-polyprenylbenzoate (R04985, EC 4.1.1.98). Catalysed by 4-hydroxy-3-polyprenylbenzoate decarboxylase: AB284_01025; flavin prenyltransferase: AB284_08005, AB284_09925.
4) 2-Polyprenylphenol <=> 2-Polyprenyl-6-hydroxyphenol. 2-Polyprenylphenol + NADPH + H+ + Oxygen <=> 2-Polyprenyl-6-hydroxyphenol + NADP+ + H2O (R08768, EC 1.14.13.240). Catalysed by 2-polyprenylphenol 6-hydroxylase: AB284_07250.
5) 2-Polyprenyl-6-hydroxyphenol <=> 2-Polyprenyl-6-methoxyphenol. 2-Polyprenyl-6-hydroxyphenol + S-Adenosyl-L-methionine <=> 2-Polyprenyl-6-methoxyphenol + S-Adenosyl-L-homocysteine (R08769, EC 2.1.1.222). Catalysed by 2-polyprenyl-6-hydroxyphenyl methylase / 3-demethylubiquinone-9 3-methyltransferase: AB284_10255.
6) 2-Polyprenyl-6-methoxyphenol <=> 2-Methoxy-6-all-trans-polyprenyl-1,4-benzoquinol. 2-Polyprenyl-6-methoxyphenol + Oxygen <=> 2-Methoxy-6-all-trans-polyprenyl-1,4-benzoquinol + H2O (R12658, EC 1.14.13.-). Catalysed by 2-octaprenyl-6-methoxyphenol hydroxylase: AB284_07245.
7) 2-Methoxy-6-all-trans-polyprenyl-1,4-benzoquinol <=> 5-Methoxy-2-methyl-3-(all-trans-polyprenyl)benzene-1,4-diol. S-Adenosyl-L-methionine + 2-Methoxy-6-all-trans-polyprenyl-1,4-benzoquinol <=> S-Adenosyl-L-homocysteine + 5-Methoxy-2-methyl-3-(all-trans-polyprenyl)benzene-1,4-diol (R09737, EC 2.1.1.201). Catalysed by demethylmenaquinone methyltransferase / 2-methoxy-6-polyprenyl-1,4-benzoquinol methylase: ubiE.
8) 5-Methoxy-2-methyl-3-(all-trans-polyprenyl)benzene-1,4-diol <=> 3-Demethylubiquinol. 5-Methoxy-2-methyl-3-(all-trans-polyprenyl)benzene-1,4-diol + Reduced acceptor + Oxygen <=> 3-Demethylubiquinol + Acceptor + H2O (R12067, EC 1.14.99.60). Catalysed by 3-demethoxyubiquinol 3-hydroxylase: ubiF (AB284_18825).
9) 3-Demethylubiquinol <=> Ubiquinol. S-Adenosyl-L-methionine + 3-Demethylubiquinol <=> S-Adenosyl-L-homocysteine + Ubiquinol (R12657, EC 2.1.1.64). Catalysed by 2-polyprenyl-6-hydroxyphenyl methylase / 3-demethylubiquinone-9 3-methyltransferase: AB284_10255.

Reaction sequence 7:
1) D-Glyceraldehyde 3-phosphate + Pyruvate <=> 1-Deoxy-D-xylulose 5-phosphate. Pyruvate + D-Glyceraldehyde 3-phosphate <=> 1-Deoxy-D-xylulose 5-phosphate + CO2 (R05636, EC 2.2.1.7). Catalysed by 1-deoxy-D-xylulose-5-phosphate synthase: AB284_20125.
2) 1-Deoxy-D-xylulose 5-phosphate <=> 2-C-Methyl-D-erythritol 4-phosphate. 2-C-Methyl-D-erythritol 4-phosphate + NADP+ <=> 1-Deoxy-D-xylulose 5-phosphate + NADPH + H+ (R05688, EC 1.1.1.267). Catalysed by 1-deoxy-D-xylulose-5-phosphate reductoisomerase: AB284_20870.
3) 2-C-Methyl-D-erythritol 4-phosphate <=> 4-(Cytidine 5'-diphospho)-2-C-methyl-D-erythritol. 2-C-Methyl-D-erythritol 4-phosphate + CTP <=> 4-(Cytidine 5'-diphospho)-2-C-methyl-D-erythritol + Diphosphate (R05633, EC 2.7.7.60). Catalysed by 2-C-methyl-D-erythritol 4-phosphate cytidylyltransferase: AB284_07950.
4) 4-(Cytidine 5'-diphospho)-2-C-methyl-D-erythritol <=> 2-Phospho-4-(cytidine 5'-diphospho)-2-C-methyl-D-erythritol. 4-(Cytidine 5'-diphospho)-2-C-methyl-D-erythritol + ATP <=> 2-Phospho-4-(cytidine 5'-diphospho)-2-C-methyl-D-erythritol + ADP (R05634, EC 2.7.1.148). Catalysed by 4-diphosphocytidyl-2-C-methyl-D-erythritol kinase: AB284_12710.
5) 2-Phospho-4-(cytidine 5'-diphospho)-2-C-methyl-D-erythritol <=> 2-C-Methyl-D-erythritol 2,4-cyclodiphosphate. 2-Phospho-4-(cytidine 5'-diphospho)-2-C-methyl-D-erythritol <=> 2-C-Methyl-D-erythritol 2,4-cyclodiphosphate + CMP (R05637, EC 4.6.1.12). Catalysed by 2-C-methyl-D-erythritol 2,4-cyclodiphosphate synthase: ispF (AB284_07955).
6) 2-C-Methyl-D-erythritol 2,4-cyclodiphosphate <=> 1-Hydroxy-2-methyl-2-butenyl 4-diphosphate. 2-C-Methyl-D-erythritol 2,4-cyclodiphosphate + 2 Reduced ferredoxin <=> 1-Hydroxy-2-methyl-2-butenyl 4-diphosphate + H2O + 2 Oxidized ferredoxin (R08689, EC 1.17.7.1). Catalysed by (E)-4-hydroxy-3-methylbut-2-enyl-diphosphate synthase: AB284_09220. Alternatively: 1-Hydroxy-2-methyl-2-butenyl 4-diphosphate + H2O + Oxidized flavodoxin <=> 2-C-Methyl-D-erythritol 2,4-cyclodiphosphate + Reduced flavodoxin (R10859, EC 1.17.7.3). Catalysed by (E)-4-hydroxy-3-methylbut-2-enyl-diphosphate synthase: AB284_09220.
7) 1-Hydroxy-2-methyl-2-butenyl 4-diphosphate <=> Isopentenyl diphosphate. 1-Hydroxy-2-methyl-2-butenyl 4-diphosphate + 2 Reduced ferredoxin + 2 H+ <=> Isopentenyl diphosphate + 2 Oxidized ferredoxin + H2O (R05884, EC 1.17.7.4). Catalysed by 4-hydroxy-3-methylbut-2-en-1-yl diphosphate reductase: ispH (AB284_21580).
8) Isopentenyl diphosphate <=> Dimethylallyl diphosphate (R01123, EC 5.3.3.2). Catalysed by isopentenyl-diphosphate Delta-isomerase: AB284_07360.

Reaction sequence 8:
1) L-Glutamyl-tRNA(Glu) <=> (S)-4-Amino-5-oxopentanoate. Reaction R04109 (hemA), as in step 2 of reaction sequence 1.
2) (S)-4-Amino-5-oxopentanoate <=> 5-Aminolevulinate. Reaction R02272 (AB284_20955), as in step 3 of reaction sequence 1.
3) 5-Aminolevulinate <=> Porphobilinogen. Reaction R00036 (AB284_20370), as in step 4 of reaction sequence 1.
4) Porphobilinogen <=> Hydroxymethylbilane. Reaction R00084 (hemC), as in step 5 of reaction sequence 1.
5) Hydroxymethylbilane <=> Uroporphyrinogen III. Reaction R03165 (hemD), as in step 6 of reaction sequence 1.
6) Uroporphyrinogen III <=> Precorrin 2. 2 S-Adenosyl-L-methionine + Uroporphyrinogen III <=> 2 S-Adenosyl-L-homocysteine + Precorrin 2 (R03194, EC 2.1.1.107). Catalysed by uroporphyrin-III C-methyltransferase / precorrin-2 dehydrogenase / sirohydrochlorin ferrochelatase: cysG (AB284_03950), AB284_07920; uroporphyrin-III C-methyltransferase: AB284_01195.
7) Precorrin 2 <=> Sirohydrochlorin. Precorrin 2 + NAD+ <=> Sirohydrochlorin + NADH + H+ (R03947, EC 1.3.1.76). Catalysed by uroporphyrin-III C-methyltransferase / precorrin-2 dehydrogenase / sirohydrochlorin ferrochelatase: cysG, AB284_07920.
8) Sirohydrochlorin <=> Siroheme. Siroheme + 2 H+ <=> Fe2+ + Sirohydrochlorin (R02864, EC 4.99.1.4). Catalysed by uroporphyrin-III C-methyltransferase / precorrin-2 dehydrogenase / sirohydrochlorin ferrochelatase: cysG, AB284_07920.

Reaction sequence 9:
1) Chorismate <=> 4-Hydroxybenzoate. Reaction R01302 (ubiC), as in step 1 of reaction sequence 6.
2) 4-Hydroxybenzoate + all-trans-Polyprenyl diphosphate <=> 4-Hydroxy-3-polyprenylbenzoate. Reaction R05000 (ubiA), as in step 2 of reaction sequence 6.
3) 4-Hydroxy-3-polyprenylbenzoate <=> 2-Polyprenylphenol. Reaction R04985 (AB284_01025, AB284_08005, AB284_09925), as in step 3 of reaction sequence 6.
4) 2-Polyprenylphenol <=> 2-Polyprenyl-6-hydroxyphenol. 2-Polyprenylphenol + Prephenate + Acceptor <=> 2-Polyprenyl-6-hydroxyphenol + Phenylpyruvate + CO2 + Reduced acceptor (R13439, EC 1.97.1.15). Catalysed by 2-(all-trans-polyprenyl)phenol 6-hydroxylase (prephenate) UbiU: AB284_05545; 2-(all-trans-polyprenyl)phenol 6-hydroxylase (prephenate) UbiV: AB284_05540.
5) 2-Polyprenyl-6-hydroxyphenol <=> 2-Polyprenyl-6-methoxyphenol. Reaction R08769 (AB284_10255), as in step 5 of reaction sequence 6.
6) 2-Polyprenyl-6-methoxyphenol <=> 2-Methoxy-6-all-trans-polyprenyl-1,4-benzoquinol. 2-Polyprenyl-6-methoxyphenol + Prephenate + Acceptor <=> 2-Methoxy-6-all-trans-polyprenyl-1,4-benzoquinol + Phenylpyruvate + CO2 + Reduced acceptor (R13440, EC 1.97.1.15). Catalysed by 2-(all-trans-polyprenyl)phenol 6-hydroxylase (prephenate) UbiU: AB284_05545; 2-(all-trans-polyprenyl)phenol 6-hydroxylase (prephenate) UbiV: AB284_05540.
7) 2-Methoxy-6-all-trans-polyprenyl-1,4-benzoquinol <=> 5-Methoxy-2-methyl-3-(all-trans-polyprenyl)benzene-1,4-diol. Reaction R09737 (ubiE), as in step 7 of reaction sequence 6.
8) 5-Methoxy-2-methyl-3-(all-trans-polyprenyl)benzene-1,4-diol <=> 3-Demethylubiquinol. 5-Methoxy-2-methyl-3-(all-trans-polyprenyl)benzene-1,4-diol + Prephenate + Acceptor <=> 3-Demethylubiquinol + Phenylpyruvate + CO2 + Reduced acceptor (R13441, EC 1.97.1.15). Catalysed by 2-(all-trans-polyprenyl)phenol 6-hydroxylase (prephenate) UbiU: AB284_05545; 2-(all-trans-polyprenyl)phenol 6-hydroxylase (prephenate) UbiV: AB284_05540.
9) 3-Demethylubiquinol <=> Ubiquinol. Reaction R12657 (AB284_10255), as in step 9 of reaction sequence 6.

Reaction sequence 10:
1) Phosphoenolpyruvate + D-Erythrose 4-phosphate <=> 2-Dehydro-3-deoxy-D-arabino-heptonate 7-phosphate. Phosphoenolpyruvate + D-Erythrose 4-phosphate + H2O <=> 2-Dehydro-3-deoxy-D-arabino-heptonate 7-phosphate + Orthophosphate (R01826, EC 2.5.1.54). Catalysed by 3-deoxy-7-phosphoheptulonate synthase: AB284_08685, AB284_15790, AB284_18470.
2) 2-Dehydro-3-deoxy-D-arabino-heptonate 7-phosphate <=> 3-Dehydroquinate. 2-Dehydro-3-deoxy-D-arabino-heptonate 7-phosphate <=> 3-Dehydroquinate + Orthophosphate (R03083, EC 4.2.3.4). Catalysed by 3-dehydroquinate synthase: aroB (AB284_03915).
3) 3-Dehydroquinate <=> 3-Dehydroshikimate. 3-Dehydroquinate <=> 3-Dehydroshikimate + H2O (R03084, EC 4.2.1.10). Catalysed by 3-dehydroquinate dehydratase II: AB284_05040.
4) 3-Dehydroshikimate <=> Shikimate. Shikimate + NADP+ <=> 3-Dehydroshikimate + NADPH + H+ (R02413, EC 1.1.1.25). Catalysed by shikimate dehydrogenase: AB284_04360.
5) Shikimate <=> Shikimate 3-phosphate. ATP + Shikimate <=> ADP + Shikimate 3-phosphate (R02412, EC 2.7.1.71). Catalysed by shikimate kinase: aroK (AB284_03910), AB284_20285.
6) Shikimate 3-phosphate <=> 5-O-(1-Carboxyvinyl)-3-phosphoshikimate. Phosphoenolpyruvate + Shikimate 3-phosphate <=> Orthophosphate + 5-O-(1-Carboxyvinyl)-3-phosphoshikimate (R03460, EC 2.5.1.19). Catalysed by 3-phosphoshikimate 1-carboxyvinyltransferase: AB284_17490.
7) 5-O-(1-Carboxyvinyl)-3-phosphoshikimate <=> Chorismate. 5-O-(1-Carboxyvinyl)-3-phosphoshikimate <=> Chorismate + Orthophosphate (R01714, EC 4.2.3.5). Catalysed by chorismate synthase: AB284_09835.

Reaction sequence 11:
1) Chorismate <=> Anthranilate. Chorismate + Ammonia <=> Anthranilate + Pyruvate + H2O (R00985, EC 4.1.3.27). Catalysed by anthranilate synthase component I: AB284_13030; anthranilate synthase/phosphoribosyltransferase: AB284_13025. Alternatively: Chorismate + L-Glutamine <=> Anthranilate + Pyruvate + L-Glutamate (R00986, EC 4.1.3.27). Catalysed by anthranilate synthase component I: AB284_13030; anthranilate synthase/phosphoribosyltransferase: AB284_13025.
2) Anthranilate <=> N-(5-Phospho-D-ribosyl)anthranilate. N-(5-Phospho-D-ribosyl)anthranilate + Diphosphate <=> Anthranilate + 5-Phospho-alpha-D-ribose 1-diphosphate (R01073, EC 2.4.2.18). Catalysed by anthranilate synthase/phosphoribosyltransferase: AB284_13025.
3) N-(5-Phospho-D-ribosyl)anthranilate <=> 1-(2-Carboxyphenylamino)-1-deoxy-D-ribulose 5-phosphate (R03509, EC 5.3.1.24). Catalysed by indole-3-glycerol phosphate synthase / phosphoribosylanthranilate isomerase: AB284_13020.
4) 1-(2-Carboxyphenylamino)-1-deoxy-D-ribulose 5-phosphate <=> Indoleglycerol phosphate. 1-(2-Carboxyphenylamino)-1-deoxy-D-ribulose 5-phosphate <=> Indoleglycerol phosphate + CO2 + H2O (R03508, EC 4.1.1.48). Catalysed by indole-3-glycerol phosphate synthase / phosphoribosylanthranilate isomerase: AB284_13020.
5) Indoleglycerol phosphate <=> L-Tryptophan. L-Serine + Indoleglycerol phosphate <=> L-Tryptophan + D-Glyceraldehyde 3-phosphate + H2O (R02722, EC 4.2.1.20). Catalysed by tryptophan synthase alpha chain: AB284_13010; tryptophan synthase beta chain: AB284_13015.

Reaction sequence 12:
1) Acetyl-CoA + Oxaloacetate <=> Citrate. Citrate + CoA <=> Acetyl-CoA + H2O + Oxaloacetate (R00351, EC 2.3.3.1). Catalysed by citrate synthase: gltA (AB284_18630).
2) Citrate <=> cis-Aconitate. Citrate <=> cis-Aconitate + H2O (R01325, EC 4.2.1.3). Catalysed by aconitate hydratase: AB284_13170; aconitate hydratase 2 / 2-methylisocitrate dehydratase: AB284_21150.
3) cis-Aconitate <=> Isocitrate. Isocitrate <=> cis-Aconitate + H2O (R01900, EC 4.2.1.3). Catalysed by aconitate hydratase: AB284_13170; aconitate hydratase 2 / 2-methylisocitrate dehydratase: AB284_21150.
4) Isocitrate <=> Glyoxylate. Isocitrate <=> Succinate + Glyoxylate (R00479, EC 4.1.3.1). Catalysed by isocitrate/methylisocitrate lyase: AB284_24010.
5) Acetyl-CoA + Glyoxylate <=> (S)-Malate. (S)-Malate + CoA <=> Acetyl-CoA + H2O + Glyoxylate (R00472, EC 2.3.3.9). Catalysed by malate synthase: AB284_24015.
6) (S)-Malate <=> Oxaloacetate. (S)-Malate + NAD+ <=> Oxaloacetate + NADH + H+ (R00342, EC 1.1.1.37). Catalysed by malate dehydrogenase: AB284_05145.

Reaction sequence 13:
1) L-Aspartate <=> 4-Phospho-L-aspartate. ATP + L-Aspartate <=> ADP + 4-Phospho-L-aspartate (R00480, EC 2.7.2.4). Catalysed by aspartate kinase: AB284_23960; bifunctional aspartokinase / homoserine dehydrogenase 1: thrA (AB284_21680); bifunctional aspartokinase / homoserine dehydrogenase 2: metL (AB284_04855).
2) 4-Phospho-L-aspartate <=> L-Aspartate 4-semialdehyde. L-Aspartate 4-semialdehyde + Orthophosphate + NADP+ <=> 4-Phospho-L-aspartate + NADPH + H+ (R02291, EC 1.2.1.11). Catalysed by aspartate-semialdehyde dehydrogenase: AB284_03715.
3) L-Aspartate 4-semialdehyde <=> L-Homoserine. L-Homoserine + NAD+ <=> L-Aspartate 4-semialdehyde + NADH + H+ (R01773, EC 1.1.1.3). Catalysed by bifunctional aspartokinase / homoserine dehydrogenase 1: thrA; bifunctional aspartokinase / homoserine dehydrogenase 2: metL. Alternatively: L-Homoserine + NADP+ <=> L-Aspartate 4-semialdehyde + NADPH + H+ (R01775, EC 1.1.1.3). Catalysed by bifunctional aspartokinase / homoserine dehydrogenase 1: thrA; bifunctional aspartokinase / homoserine dehydrogenase 2: metL.
4) L-Homoserine <=> O-Phospho-L-homoserine. ATP + L-Homoserine <=> ADP + O-Phospho-L-homoserine (R01771, EC 2.7.1.39). Catalysed by homoserine kinase: AB284_21675.
5) O-Phospho-L-homoserine <=> L-Threonine. O-Phospho-L-homoserine + H2O <=> L-Threonine + Orthophosphate (R01466, EC 4.2.3.1). Catalysed by threonine synthase: AB284_21670.

Reaction sequence 14:
1) D-Glucose 1-phosphate <=> ADP-glucose. ATP + D-Glucose 1-phosphate <=> Diphosphate + ADP-glucose (R00948, EC 2.7.7.27). Catalysed by glucose-1-phosphate adenylyltransferase: glgC (AB284_03730).
2) ADP-glucose <=> Amylose. ADP-glucose + Amylose <=> ADP + Amylose (R02421, EC 2.4.1.21). Catalysed by starch synthase: glgA (AB284_03735).
3) Amylose <=> Starch (R02110, EC 2.4.1.18). Catalysed by 1,4-alpha-glucan branching enzyme: AB284_03720.
4) Starch <=> Maltodextrin. Starch + n H2O <=> (n+1) Maltodextrin (R11261, EC 3.2.1.68). Catalysed by isoamylase: AB284_13990.
5) Maltodextrin <=> 1-alpha-D-[(1->4)-alpha-D-Glucosyl](n-1)-alpha-D-glucopyranoside (R01824, EC 5.4.99.15). Catalysed by (1->4)-alpha-D-glucan 1-alpha-D-glucosylmutase: AB284_13985.
6) 1-alpha-D-[(1->4)-alpha-D-Glucosyl](n-1)-alpha-D-glucopyranoside <=> alpha,alpha-Trehalose. 1-alpha-D-[(1->4)-alpha-D-Glucosyl](n-1)-alpha-D-glucopyranoside + H2O <=> alpha,alpha-Trehalose + Maltodextrin (R11256, EC 3.2.1.141). Catalysed by maltooligosyltrehalose trehalohydrolase: AB284_13980.

Reaction sequence 15:
1) L-Valine <=> 3-Methyl-2-oxobutanoic acid. Reaction R01214 (AB284_02770), as in step 5 of reaction sequence 2.

This pathway is Biosynthesis of secondary metabolites - Enterobacter hormaechei CAV1176.
KEGG pathway ehm01110
Class: Pathway map
